Generated by homology with MetaCyc database (JunGeng/Microbiota-D3): L-isoleucine biosynthesis I (from threonine)
Organism: Roseburia inulinivorans DSM 16841
4 reactions and 6 genes.

reaction | equation | compartment | EC | gene rule | PMID
2-iminobutanoate deaminase | 2-iminobutanoate + H+ + H2O -> 2-oxobutanoate + ammonium | system | 3.5.99.10 | LK408_RS10285 [WP_007884872.1] | -
(S)-2-aceto-2-hydroxybutanoate synthase;acetohydroxybutanoate synthase;pyruvate:2-oxobutanoate acetaldehydetransferase (decarboxylating) | 2-oxobutanoate + H+ + pyruvate -> (S)-2-aceto-2-hydroxybutanoate + CO2 | system | 2.2.1.6 | LK408_RS02745 [WP_007886863.1] or ilvB [WP_007887545.1] or ilvB [WP_007887686.1] or ilvN [WP_021922686.1] | -
(R)-2,3-dihydroxy-3-methylpentanoate isomeroreductase;(R)-2,3-dihydroxy-3-methylpentanoate:NADP+ oxidoreductase (isomerizing) | (S)-2-aceto-2-hydroxybutanoate + NADPH + H+ -> (R)-2,3-dihydroxy-3-methylpentanoate + NADP+ | system | 1.1.1.86 | ilvC [WP_007884496.1] | -
2,3-dihydroxy-3-methylvalerate hydro-lyase;(R)-2,3-dihydroxy-3-methylpentanoate dehydratase;dihydroxy-acid dehydratase | (R)-2,3-dihydroxy-3-methylpentanoate -> (S)-3-methyl-2-oxopentanoate + H2O | system | 4.2.1.9 | ilvD [WP_007887550.1] | -